One subsystem of output_orthofinder_from_HS (PaulineGHG/aucomana), a genome-scale metabolic model of an organism or community that the file does not name: 5 reactions and 5 genes.

1. phosphoribosylamine--glycine ligase
   glycine + 5-phospho-β-D-ribosylamine + ATP → H+ + ADP + phosphate + N1-(5-phospho-β-D-ribosyl)glycinamide  (cytosol)
   Genes: ECIAI1_4220

2. phosphoribosylglycinamide formyltransferase 2
   N1-(5-phospho-β-D-ribosyl)glycinamide + formate + ATP → H+ + N2-formyl-N1-(5-phospho-β-D-ribosyl)glycinamide + ADP + phosphate  (cytosol)
   Genes: ECIAI1_1922

3. phosphoribosylformylglycinamidine synthase
   ATP + L-glutamine + N2-formyl-N1-(5-phospho-β-D-ribosyl)glycinamide + H2O → H+ + L-glutamate + ADP + phosphate + 2-(formamido)-N1-(5-phospho-β-D-ribosyl)acetamidine  (cytosol)
   Genes: ECIAI1_2612

4. phosphoribosylformylglycinamidine cyclo-ligase
   ATP + 2-(formamido)-N1-(5-phospho-β-D-ribosyl)acetamidine → H+ + ADP + phosphate + 5-amino-1-(5-phospho-β-D-ribosyl)imidazole  (cytosol)
   Genes: ECIAI1_2551

5. amidophosphoribosyltransferase
   5-phospho-β-D-ribosylamine + L-glutamate + diphosphate ⇌ 5-phospho-α-D-ribose 1-diphosphate + L-glutamine + H2O  (cytosol)
   Genes: ECIAI1_2389

Genes: ECIAI1_2551, ECIAI1_2612, ECIAI1_1922, ECIAI1_4220, ECIAI1_2389

Subsystem: superpathway of 5-aminoimidazole ribonucleotide biosynthesis